One subsystem of blankName (saracardoso/Metabolic_Models), a genome-scale metabolic model of Homo sapiens: 4034 reactions and 586 genes (part 15 of 20).

reaction | equation | compartment | EC | gene rule | PMID
Transport of AlaAsnLeu, Extracellular | H+ [extracellular] + Alanyl-Asparaginyl-Leucine [extracellular] => H+ [cytosol] + Alanyl-Asparaginyl-Leucine [cytosol] | several | - | SLC15A1 or SLC15A2 | - Closed in the default model.
Transport of AlaGlyLys, Extracellular | H+ [extracellular] + Alanyl-Glycyl-Lysine [extracellular] => H+ [cytosol] + Alanyl-Glycyl-Lysine [cytosol] | several | - | SLC15A1 or SLC15A2 | - Closed in the default model.
Transport of AlaHisAla, Extracellular | H+ [extracellular] + Alanyl-Histidyl-Alanine [extracellular] => H+ [cytosol] + Alanyl-Histidyl-Alanine [cytosol] | several | - | SLC15A1 or SLC15A2 | - Closed in the default model.
Transport of AlaLysThr, Extracellular | H+ [extracellular] + Alanyl-Lysine-Threonine [extracellular] => H+ [cytosol] + Alanyl-Lysine-Threonine [cytosol] | several | - | SLC15A1 or SLC15A2 | - Closed in the default model.
Transport of ArgAlaAla, Extracellular | H+ [extracellular] + Arginyl-Alanyl-Alanine [extracellular] => H+ [cytosol] + Arginyl-Alanyl-Alanine [cytosol] | several | - | SLC15A1 or SLC15A2 | - Closed in the default model.
Transport of ArgAlaPhe, Extracellular | H+ [extracellular] + Arginyl-Alanine-Phenylalanine [extracellular] => H+ [cytosol] + Arginyl-Alanine-Phenylalanine [cytosol] | several | - | SLC15A1 or SLC15A2 | - Closed in the default model.
Transport of ArgAlaThr, Extracellular | H+ [extracellular] + Arginyl-Alanyl-Threonine [extracellular] => H+ [cytosol] + Arginyl-Alanyl-Threonine [cytosol] | several | - | SLC15A1 or SLC15A2 | - Closed in the default model.
Transport of ArgArg, Extracellular | H+ [extracellular] + Arginyl-Arginine [extracellular] => H+ [cytosol] + Arginyl-Arginine [cytosol] | several | - | SLC15A1 or SLC15A2 | - Closed in the default model.
Transport of ArgArgLys, Extracellular | H+ [extracellular] + Arginyl-Arginyl-Lysine [extracellular] => H+ [cytosol] + Arginyl-Arginyl-Lysine [cytosol] | several | - | SLC15A1 or SLC15A2 | - Closed in the default model.
Transport of ArgArgMet, Extracellular | H+ [extracellular] + Arginyl-Arginyl-Metheonine [extracellular] => H+ [cytosol] + Arginyl-Arginyl-Metheonine [cytosol] | several | - | SLC15A1 or SLC15A2 | - Closed in the default model.
Transport of ArgCysGly, Extracellular | H+ [extracellular] + Arginyl-Cystinyl-Glycine [extracellular] => H+ [cytosol] + Arginyl-Cystinyl-Glycine [cytosol] | several | - | SLC15A1 or SLC15A2 | - Closed in the default model.
Transport of ArgCysSer, Extracellular | H+ [extracellular] + Arginyl-Cystinyl-Serine [extracellular] => H+ [cytosol] + Arginyl-Cystinyl-Serine [cytosol] | several | - | SLC15A1 or SLC15A2 | - Closed in the default model.
Transport of ArgGluGlu, Extracellular | H+ [extracellular] + Arginyl-Glutamyl-Glutamate [extracellular] => H+ [cytosol] + Arginyl-Glutamyl-Glutamate [cytosol] | several | - | SLC15A1 or SLC15A2 | - Closed in the default model.
Transport of ArgGluPro, Extracellular | H+ [extracellular] + Arginyl-Glutamyl-Proline [extracellular] => H+ [cytosol] + Arginyl-Glutamyl-Proline [cytosol] | several | - | SLC15A1 or SLC15A2 | - Closed in the default model.
Transport of ArgGlyGly, Extracellular | H+ [extracellular] + Arginyl-Glycyl-Glycine [extracellular] => H+ [cytosol] + Arginyl-Glycyl-Glycine [cytosol] | several | - | SLC15A1 or SLC15A2 | - Closed in the default model.
Transport of ArgHisThr, Extracellular | H+ [extracellular] + Arginyl-Histidyl-Threonine [extracellular] => H+ [cytosol] + Arginyl-Histidyl-Threonine [cytosol] | several | - | SLC15A1 or SLC15A2 | - Closed in the default model.
Transport of ArgLeuPhe, Extracellular | H+ [extracellular] + Arginyl-Leucyl-Phenylalanine [extracellular] => H+ [cytosol] + Arginyl-Leucyl-Phenylalanine [cytosol] | several | - | SLC15A1 or SLC15A2 | - Closed in the default model.
Transport of ArgLysAsp, Extracellular | H+ [extracellular] + Arginyl-Lysyl-Aspartate [extracellular] => H+ [cytosol] + Arginyl-Lysyl-Aspartate [cytosol] | several | - | SLC15A1 or SLC15A2 | - Closed in the default model.
Transport of ArgPheArg, Extracellular | H+ [extracellular] + Arginyl-Phenylalanine-Arginine [extracellular] => H+ [cytosol] + Arginyl-Phenylalanine-Arginine [cytosol] | several | - | SLC15A1 or SLC15A2 | - Closed in the default model.
Transport of ArgProMet, Extracellular | H+ [extracellular] + Arginyl-Prolyl-Methionine [extracellular] => H+ [cytosol] + Arginyl-Prolyl-Methionine [cytosol] | several | - | SLC15A1 or SLC15A2 | - Closed in the default model.
Transport of ArgProThr, Extracellular | H+ [extracellular] + Arginyl-Prolyl-Threonine [extracellular] => H+ [cytosol] + Arginyl-Prolyl-Threonine [cytosol] | several | - | SLC15A1 or SLC15A2 | - Closed in the default model.
Transport of ArgSerSer, Extracellular | H+ [extracellular] + Arginyl-Seryl-Serine [extracellular] => H+ [cytosol] + Arginyl-Seryl-Serine [cytosol] | several | - | SLC15A1 or SLC15A2 | - Closed in the default model.
Transport of ArgtyrVal, Extracellular | H+ [extracellular] + Argtyrval [extracellular] => H+ [cytosol] + Argtyrval [cytosol] | several | - | SLC15A1 or SLC15A2 | - Closed in the default model.
Transport of ArgValCys, Extracellular | H+ [extracellular] + Arginyl-Valyl-Cysteine [extracellular] => H+ [cytosol] + Arginyl-Valyl-Cysteine [cytosol] | several | - | SLC15A1 or SLC15A2 | - Closed in the default model.
Transport of ArgValTrp, Extracellular | H+ [extracellular] + Arginyl-Valyl-Tryptophan [extracellular] => H+ [cytosol] + Arginyl-Valyl-Tryptophan [cytosol] | several | - | SLC15A1 or SLC15A2 | - Closed in the default model.
Transport of AsnAsnArg, Extracellular | H+ [extracellular] + Asparaginyl-Asparaginyl-Arginine [extracellular] => H+ [cytosol] + Asparaginyl-Asparaginyl-Arginine [cytosol] | several | - | SLC15A1 or SLC15A2 | - Closed in the default model.
Transport of AsnCysCys, Extracellular | H+ [extracellular] + Asparaginyl-Cysteinyl-Cysteine [extracellular] => H+ [cytosol] + Asparaginyl-Cysteinyl-Cysteine [cytosol] | several | - | SLC15A1 or SLC15A2 | - Closed in the default model.
Transport of AsnMetPro, Extracellular | H+ [extracellular] + Asparaginyl-Methionyl-Proline [extracellular] => H+ [cytosol] + Asparaginyl-Methionyl-Proline [cytosol] | several | - | SLC15A1 or SLC15A2 | - Closed in the default model.
Transport of AsnPheAsp, Extracellular | H+ [extracellular] + Asparaginyl-Phenylalanyl-Aspartate [extracellular] => H+ [cytosol] + Asparaginyl-Phenylalanyl-Aspartate [cytosol] | several | - | SLC15A1 or SLC15A2 | - Closed in the default model.
Transport of AsnPheCys, Extracellular | H+ [extracellular] + Asparaginyl-Phenylalanyl-Cysteine [extracellular] => H+ [cytosol] + Asparaginyl-Phenylalanyl-Cysteine [cytosol] | several | - | SLC15A1 or SLC15A2 | - Closed in the default model.
Transport of AsntyrGly, Extracellular | H+ [extracellular] + Asparaginyl-Tyrosyl-Glycine [extracellular] => H+ [cytosol] + Asparaginyl-Tyrosyl-Glycine [cytosol] | several | - | SLC15A1 or SLC15A2 | - Closed in the default model.
Transport of AsntyrPhe, Extracellular | H+ [extracellular] + Asparaginyl-Tyrosyl-Phenylalanine [extracellular] => H+ [cytosol] + Asparaginyl-Tyrosyl-Phenylalanine [cytosol] | several | - | SLC15A1 or SLC15A2 | - Closed in the default model.
Transport of AsntyrThr, Extracellular | H+ [extracellular] + Asparaginyl-Tyrosyl-Threonine [extracellular] => H+ [cytosol] + Asparaginyl-Tyrosyl-Threonine [cytosol] | several | - | SLC15A1 or SLC15A2 | - Closed in the default model.
Transport of AspAlaArg, Extracellular | H+ [extracellular] + Asparaginyl-Alanyl-Arginine [extracellular] => H+ [cytosol] + Asparaginyl-Alanyl-Arginine [cytosol] | several | - | SLC15A1 or SLC15A2 | - Closed in the default model.
Transport of AspAsnGlu, Extracellular | H+ [extracellular] + Aspartyl-Asparaginyl-Glutamate [extracellular] => H+ [cytosol] + Aspartyl-Asparaginyl-Glutamate [cytosol] | several | - | SLC15A1 or SLC15A2 | - Closed in the default model.
Transport of AspGlu, Extracellular | H+ [extracellular] + Aspartyl-Glutamate [extracellular] => H+ [cytosol] + Aspartyl-Glutamate [cytosol] | several | - | SLC15A1 or SLC15A2 | - Closed in the default model.
Transport of AspGluPro, Extracellular | H+ [extracellular] + Aspartyl-Glutamyl-Proline [extracellular] => H+ [cytosol] + Aspartyl-Glutamyl-Proline [cytosol] | several | - | SLC15A1 or SLC15A2 | - Closed in the default model.
Transport of AspGluTrp, Extracellular | H+ [extracellular] + Aspartyl-Glutamyl-Tryptophan [extracellular] => H+ [cytosol] + Aspartyl-Glutamyl-Tryptophan [cytosol] | several | - | SLC15A1 or SLC15A2 | - Closed in the default model.
Transport of AspHisCys, Extracellular | H+ [extracellular] + Aspartyl-Histidyl-Cysteine [extracellular] => H+ [cytosol] + Aspartyl-Histidyl-Cysteine [cytosol] | several | - | SLC15A1 or SLC15A2 | - Closed in the default model.
Transport of AspHisPro, Extracellular | H+ [extracellular] + Aspartyl-Histidyl-Proline [extracellular] => H+ [cytosol] + Aspartyl-Histidyl-Proline [cytosol] | several | - | SLC15A1 or SLC15A2 | - Closed in the default model.
Transport of AspLysGlu, Extracellular | H+ [extracellular] + Aspartyl-Lysyl-Glutamate [extracellular] => H+ [cytosol] + Aspartyl-Lysyl-Glutamate [cytosol] | several | - | SLC15A1 or SLC15A2 | - Closed in the default model.
Transport of AspLysHis, Extracellular | H+ [extracellular] + Aspartyl-Lysyl-Histidine [extracellular] => H+ [cytosol] + Aspartyl-Lysyl-Histidine [cytosol] | several | - | SLC15A1 or SLC15A2 | - Closed in the default model.
Transport of AspMetAsp, Extracellular | H+ [extracellular] + Aspartyl-Methionyl-Aspartate [extracellular] => H+ [cytosol] + Aspartyl-Methionyl-Aspartate [cytosol] | several | - | SLC15A1 or SLC15A2 | - Closed in the default model.
Transport of AspProLys, Extracellular | H+ [extracellular] + Aspartyl-Prolyl-Lysine [extracellular] => H+ [cytosol] + Aspartyl-Prolyl-Lysine [cytosol] | several | - | SLC15A1 or SLC15A2 | - Closed in the default model.
Transport of AspValAsn, Extracellular | H+ [extracellular] + Aspartyl-Valyl-Asparagine [extracellular] => H+ [cytosol] + Aspartyl-Valyl-Asparagine [cytosol] | several | - | SLC15A1 or SLC15A2 | - Closed in the default model.
Transport of CysAsnMet, Extracellular | H+ [extracellular] + Cystyl-Asparaginyl-Methionine [extracellular] => H+ [cytosol] + Cystyl-Asparaginyl-Methionine [cytosol] | several | - | SLC15A1 or SLC15A2 | - Closed in the default model.
Transport of CysAspPhe, Extracellular | H+ [extracellular] + Cystyl-Aspartyl-Phenylalanine [extracellular] => H+ [cytosol] + Cystyl-Aspartyl-Phenylalanine [cytosol] | several | - | SLC15A1 or SLC15A2 | - Closed in the default model.
Transport of CysCys, Extracellular | H+ [extracellular] + Cystyl-Cysteine [extracellular] => H+ [cytosol] + Cystyl-Cysteine [cytosol] | several | - | SLC15A1 or SLC15A2 | - Closed in the default model.
Transport of CysGlnMet, Extracellular | H+ [extracellular] + Cystyl-Glutaminyl-Methionine [extracellular] => H+ [cytosol] + Cystyl-Glutaminyl-Methionine [cytosol] | several | - | SLC15A1 or SLC15A2 | - Closed in the default model.
Transport of CysGluHis, Extracellular | H+ [extracellular] + Cystyl-Glutamyl-Histidine [extracellular] => H+ [cytosol] + Cystyl-Glutamyl-Histidine [cytosol] | several | - | SLC15A1 or SLC15A2 | - Closed in the default model.
Transport of CysGluTrp, Extracellular | H+ [extracellular] + Cystyl-Glutamyl-Tryptophan [extracellular] => H+ [cytosol] + Cystyl-Glutamyl-Tryptophan [cytosol] | several | - | SLC15A1 or SLC15A2 | - Closed in the default model.
Transport of CysLeuThr, Extracellular | H+ [extracellular] + Cystyl-Leucyl-Threonine [extracellular] => H+ [cytosol] + Cystyl-Leucyl-Threonine [cytosol] | several | - | SLC15A1 or SLC15A2 | - Closed in the default model.
Transport of CysSerMet, Extracellular | H+ [extracellular] + Cystyl-Seryl-Methionine [extracellular] => H+ [cytosol] + Cystyl-Seryl-Methionine [cytosol] | several | - | SLC15A1 or SLC15A2 | - Closed in the default model.
Transport of CystyrAsn, Extracellular | H+ [extracellular] + Cystyl-Tyrosyl-Asparagine [extracellular] => H+ [cytosol] + Cystyl-Tyrosyl-Asparagine [cytosol] | several | - | SLC15A1 or SLC15A2 | - Closed in the default model.
Transport of GlnAsnGln, Extracellular | H+ [extracellular] + Glutaminyl-Asparaginyl-Glutamine [extracellular] => H+ [cytosol] + Glutaminyl-Asparaginyl-Glutamine [cytosol] | several | - | SLC15A1 or SLC15A2 | - Closed in the default model.
Transport of GlnHisHis, Extracellular | H+ [extracellular] + Glutaminyl-Histidyl-Histidine [extracellular] => H+ [cytosol] + Glutaminyl-Histidyl-Histidine [cytosol] | several | - | SLC15A1 or SLC15A2 | - Closed in the default model.
Transport of GlnHisLys, Extracellular | H+ [extracellular] + Glutaminyl-Histidyl-Lysine [extracellular] => H+ [cytosol] + Glutaminyl-Histidyl-Lysine [cytosol] | several | - | SLC15A1 or SLC15A2 | - Closed in the default model.
Transport of GlnLysLys, Extracellular | H+ [extracellular] + Glutaminyl-Lysyl-Lysine [extracellular] => H+ [cytosol] + Glutaminyl-Lysyl-Lysine [cytosol] | several | - | SLC15A1 or SLC15A2 | - Closed in the default model.
Transport of GlnLysTrp, Extracellular | H+ [extracellular] + Glutaminyl-Lysyl-Tryptophan [extracellular] => H+ [cytosol] + Glutaminyl-Lysyl-Tryptophan [cytosol] | several | - | SLC15A1 or SLC15A2 | - Closed in the default model.
Transport of GlnProGlu, Extracellular | H+ [extracellular] + Glutaminyl-Prolyl-Glutamate [extracellular] => H+ [cytosol] + Glutaminyl-Prolyl-Glutamate [cytosol] | several | - | SLC15A1 or SLC15A2 | - Closed in the default model.
Transport of GlnTrpGlu, Extracellular | H+ [extracellular] + Glutaminyl-Tryptophanyl-Glutamate [extracellular] => H+ [cytosol] + Glutaminyl-Tryptophanyl-Glutamate [cytosol] | several | - | SLC15A1 or SLC15A2 | - Closed in the default model.
Transport of GlntyrLeu, Extracellular | H+ [extracellular] + Glutaminyl-Tyrosyl-Leucine [extracellular] => H+ [cytosol] + Glutaminyl-Tyrosyl-Leucine [cytosol] | several | - | SLC15A1 or SLC15A2 | - Closed in the default model.
Transport of GluArgLeu, Extracellular | H+ [extracellular] + Glutaminyl-Arginyl-Leucine [extracellular] => H+ [cytosol] + Glutaminyl-Arginyl-Leucine [cytosol] | several | - | SLC15A1 or SLC15A2 | - Closed in the default model.
Transport of GluAsnLeu, Extracellular | H+ [extracellular] + Glutaminyl-Asparaginyl-Leucine [extracellular] => H+ [cytosol] + Glutaminyl-Asparaginyl-Leucine [cytosol] | several | - | SLC15A1 or SLC15A2 | - Closed in the default model.
Transport of GluGlu, Extracellular | H+ [extracellular] + Glutamyl-Glutamate [extracellular] => H+ [cytosol] + Glutamyl-Glutamate [cytosol] | several | - | SLC15A1 or SLC15A2 | - Closed in the default model.
Transport of GluIleLys, Extracellular | H+ [extracellular] + Glutamyl-Isoleucyl-Lysine [extracellular] => H+ [cytosol] + Glutamyl-Isoleucyl-Lysine [cytosol] | several | - | SLC15A1 or SLC15A2 | - Closed in the default model.
Transport of GluLeu, Extracellular | H+ [extracellular] + Glutamyl-Leucine [extracellular] => H+ [cytosol] + Glutamyl-Leucine [cytosol] | several | - | SLC15A1 or SLC15A2 | - Closed in the default model.
Transport of GluMet, Extracellular | H+ [extracellular] + Glutamyl-Methionine [extracellular] => H+ [cytosol] + Glutamyl-Methionine [cytosol] | several | - | SLC15A1 or SLC15A2 | - Closed in the default model.
Transport of GluMetHis, Extracellular | H+ [extracellular] + Glutamyl-Methioninyl-Histidine [extracellular] => H+ [cytosol] + Glutamyl-Methioninyl-Histidine [cytosol] | several | - | SLC15A1 or SLC15A2 | - Closed in the default model.
Transport of GluThr, Extracellular | H+ [extracellular] + Glutamyl-Threonine [extracellular] => H+ [cytosol] + Glutamyl-Threonine [cytosol] | several | - | SLC15A1 or SLC15A2 | - Closed in the default model.
Transport of GluThrLys, Extracellular | H+ [extracellular] + Glutamyl-Threonyl-Lysine [extracellular] => H+ [cytosol] + Glutamyl-Threonyl-Lysine [cytosol] | several | - | SLC15A1 or SLC15A2 | - Closed in the default model.
Transport of GluTrpAla, Extracellular | H+ [extracellular] + Glutamyl-Tryptophanyl-Alanine [extracellular] => H+ [cytosol] + Glutamyl-Tryptophanyl-Alanine [cytosol] | several | - | SLC15A1 or SLC15A2 | - Closed in the default model.
Transport of GlyHisAsn, Extracellular | H+ [extracellular] + Glycyl-Histidyl-Asparagine [extracellular] => H+ [cytosol] + Glycyl-Histidyl-Asparagine [cytosol] | several | - | SLC15A1 or SLC15A2 | - Closed in the default model.
Transport of GlyHisLys, Extracellular | H+ [extracellular] + Glycyl-Histidyl-Lysine [extracellular] => H+ [cytosol] + Glycyl-Histidyl-Lysine [cytosol] | several | - | SLC15A1 or SLC15A2 | - Closed in the default model.
Transport of GlyLysCys, Extracellular | H+ [extracellular] + Glycyl-Lysyl-Cysteine [extracellular] => H+ [cytosol] + Glycyl-Lysyl-Cysteine [cytosol] | several | - | SLC15A1 or SLC15A2 | - Closed in the default model.
Transport of GlyLysPhe, Extracellular | H+ [extracellular] + Glycyl-Lysyl-Phenylalanine [extracellular] => H+ [cytosol] + Glycyl-Lysyl-Phenylalanine [cytosol] | several | - | SLC15A1 or SLC15A2 | - Closed in the default model.
Transport of GlytyrLys, Extracellular | H+ [extracellular] + Glycyl-Tyrosyl-Lysine [extracellular] => H+ [cytosol] + Glycyl-Tyrosyl-Lysine [cytosol] | several | - | SLC15A1 or SLC15A2 | - Closed in the default model.
Transport of GlyValHis, Extracellular | H+ [extracellular] + Glycyl-Valyl-Histidine [extracellular] => H+ [cytosol] + Glycyl-Valyl-Histidine [cytosol] | several | - | SLC15A1 or SLC15A2 | - Closed in the default model.
Transport of HisArgCys, Extracellular | H+ [extracellular] + Histidyl-Arginyl-Cysteine [extracellular] => H+ [cytosol] + Histidyl-Arginyl-Cysteine [cytosol] | several | - | SLC15A1 or SLC15A2 | - Closed in the default model.
Transport of HisArgSer, Extracellular | H+ [extracellular] + Histidyl-Arginyl-Serine [extracellular] => H+ [cytosol] + Histidyl-Arginyl-Serine [cytosol] | several | - | SLC15A1 or SLC15A2 | - Closed in the default model.
Transport of HisAsp, Extracellular | H+ [extracellular] + Histidyl-Aspartate [extracellular] => H+ [cytosol] + Histidyl-Aspartate [cytosol] | several | - | SLC15A1 or SLC15A2 | - Closed in the default model.
Transport of HisCysCys, Extracellular | H+ [extracellular] + Histidyl-Cystyl-Cysteine [extracellular] => H+ [cytosol] + Histidyl-Cystyl-Cysteine [cytosol] | several | - | SLC15A1 or SLC15A2 | - Closed in the default model.
Transport of HisGlnAla, Extracellular | H+ [extracellular] + Histidyl-Glutaminyl-Alanine [extracellular] => H+ [cytosol] + Histidyl-Glutaminyl-Alanine [cytosol] | several | - | SLC15A1 or SLC15A2 | - Closed in the default model.
Transport of HisGlu, Extracellular | H+ [extracellular] + Histidyl-Glutamate [extracellular] => H+ [cytosol] + Histidyl-Glutamate [cytosol] | several | - | SLC15A1 or SLC15A2 | - Closed in the default model.
Transport of HisGluGln, Extracellular | H+ [extracellular] + Histidyl-Glutamyl-Glutamine [extracellular] => H+ [cytosol] + Histidyl-Glutamyl-Glutamine [cytosol] | several | - | SLC15A1 or SLC15A2 | - Closed in the default model.
Transport of HisGlyLys, Extracellular | H+ [extracellular] + Histidyl-Lysyl-Lysine [extracellular] => H+ [cytosol] + Histidyl-Lysyl-Lysine [cytosol] | several | - | SLC15A1 or SLC15A2 | - Closed in the default model.
Transport of HisHisLys, Extracellular | H+ [extracellular] + Histidyl-Histidyl-Lysine [extracellular] <=> H+ [cytosol] + Histidyl-Histidyl-Lysine [cytosol] | several | - | SLC15A1 or SLC15A2 | -
Transport of HisLysAla, Extracellular | H+ [extracellular] + Histidyl-Lysyl-Alanine [extracellular] => H+ [cytosol] + Histidyl-Lysyl-Alanine [cytosol] | several | - | SLC15A1 or SLC15A2 | - Closed in the default model.
Transport of HisLysGlu, Extracellular | H+ [extracellular] + Histidyl-Lysyl-Glutamate [extracellular] => H+ [cytosol] + Histidyl-Lysyl-Glutamate [cytosol] | several | - | SLC15A1 or SLC15A2 | - Closed in the default model.
Transport of HisLysIle, Extracellular | H+ [extracellular] + Histidyl-Lysyl-Isoleucine [extracellular] => H+ [cytosol] + Histidyl-Lysyl-Isoleucine [cytosol] | several | - | SLC15A1 or SLC15A2 | - Closed in the default model.
Transport of HisLysThr, Extracellular | H+ [extracellular] + Histidyl-Lysyl-Threonine [extracellular] => H+ [cytosol] + Histidyl-Lysyl-Threonine [cytosol] | several | - | SLC15A1 or SLC15A2 | - Closed in the default model.
Transport of HisLysVal, Extracellular | H+ [extracellular] + Histidyl-Lysyl-Valine [extracellular] => H+ [cytosol] + Histidyl-Lysyl-Valine [cytosol] | several | - | SLC15A1 or SLC15A2 | - Closed in the default model.
Transport of HisMet, Extracellular | H+ [extracellular] + Histidyl-Methionine [extracellular] => H+ [cytosol] + Histidyl-Methionine [cytosol] | several | - | SLC15A1 or SLC15A2 | - Closed in the default model.
Transport of HisMetGln, Extracellular | H+ [extracellular] + Histidyl-Methionyl-Glutamine [extracellular] => H+ [cytosol] + Histidyl-Methionyl-Glutamine [cytosol] | several | - | SLC15A1 or SLC15A2 | - Closed in the default model.
Transport of HisPheArg, Extracellular | H+ [extracellular] + Histidyl-Phenylalanyl-Arginine [extracellular] => H+ [cytosol] + Histidyl-Phenylalanyl-Arginine [cytosol] | several | - | SLC15A1 or SLC15A2 | - Closed in the default model.
Transport of HisProLys, Extracellular | H+ [extracellular] + Histidyl-Prolyl-Lysine [extracellular] => H+ [cytosol] + Histidyl-Prolyl-Lysine [cytosol] | several | - | SLC15A1 or SLC15A2 | - Closed in the default model.
Transport of HisTrpHis, Extracellular | H+ [extracellular] + Histidyl-Tryptophanyl-Histidine [extracellular] => H+ [cytosol] + Histidyl-Tryptophanyl-Histidine [cytosol] | several | - | SLC15A1 or SLC15A2 | - Closed in the default model.
Transport of IleArgIle, Extracellular | H+ [extracellular] + Isoleucyl-Arginyl-Isoleucine [extracellular] => H+ [cytosol] + Isoleucyl-Arginyl-Isoleucine [cytosol] | several | - | SLC15A1 or SLC15A2 | - Closed in the default model.
Transport of IleAsnHis, Extracellular | H+ [extracellular] + Isoleucyl-Asparaginyl-Histidine [extracellular] => H+ [cytosol] + Isoleucyl-Asparaginyl-Histidine [cytosol] | several | - | SLC15A1 or SLC15A2 | - Closed in the default model.
Transport of IleAsp, Extracellular | H+ [extracellular] + Isolecyl-Aspartate [extracellular] => H+ [cytosol] + Isolecyl-Aspartate [cytosol] | several | - | SLC15A1 or SLC15A2 | - Closed in the default model.
Transport of IleGlnGlu, Extracellular | H+ [extracellular] + Isolecyl-Glutaminyl-Glutamate [extracellular] => H+ [cytosol] + Isolecyl-Glutaminyl-Glutamate [cytosol] | several | - | SLC15A1 or SLC15A2 | - Closed in the default model.
Transport of IleGlyArg, Extracellular | H+ [extracellular] + Isolecyl-Glycyl-Arginine [extracellular] => H+ [cytosol] + Isolecyl-Glycyl-Arginine [cytosol] | several | - | SLC15A1 or SLC15A2 | - Closed in the default model.
Transport of IleProLys, Extracellular | H+ [extracellular] + Isolecyl-Prolyl-Lysine [extracellular] => H+ [cytosol] + Isolecyl-Prolyl-Lysine [cytosol] | several | - | SLC15A1 or SLC15A2 | - Closed in the default model.
Transport of IleSerArg, Extracellular | H+ [extracellular] + Isolecyl-Seryl-Arginine [extracellular] => H+ [cytosol] + Isolecyl-Seryl-Arginine [cytosol] | several | - | SLC15A1 or SLC15A2 | - Closed in the default model.
Transport of IleTrptyr, Extracellular | H+ [extracellular] + Isolecyl-Tryptophanyl-Tyrosine [extracellular] => H+ [cytosol] + Isolecyl-Tryptophanyl-Tyrosine [cytosol] | several | - | SLC15A1 or SLC15A2 | - Closed in the default model.
Transport of LeuAlaArg, Extracellular | H+ [extracellular] + Leucyl-Alanyl-Arginine [extracellular] => H+ [cytosol] + Leucyl-Alanyl-Arginine [cytosol] | several | - | SLC15A1 or SLC15A2 | - Closed in the default model.
Transport of LeuAsnAsp, Extracellular | H+ [extracellular] + Leucyl-Asparaginyl-Aspartate [extracellular] => H+ [cytosol] + Leucyl-Asparaginyl-Aspartate [cytosol] | several | - | SLC15A1 or SLC15A2 | - Closed in the default model.
Transport of LeuAspLys, Extracellular | H+ [extracellular] + Leucyl-Aspartyl-Lysine [extracellular] => H+ [cytosol] + Leucyl-Aspartyl-Lysine [cytosol] | several | - | SLC15A1 or SLC15A2 | - Closed in the default model.
Transport of LeuLeuTrp, Extracellular | H+ [extracellular] + Leucyl-Leucyl-Tryptophan [extracellular] => H+ [cytosol] + Leucyl-Leucyl-Tryptophan [cytosol] | several | - | SLC15A1 or SLC15A2 | - Closed in the default model.
Transport of LeuPro, Extracellular | H+ [extracellular] + Leucyl-Proline [extracellular] => H+ [cytosol] + Leucyl-Proline [cytosol] | several | - | SLC15A1 or SLC15A2 | - Closed in the default model.
Transport of LeuProArg, Extracellular | H+ [extracellular] + Leucyl-Prolyl-Arginine [extracellular] => H+ [cytosol] + Leucyl-Prolyl-Arginine [cytosol] | several | - | SLC15A1 or SLC15A2 | - Closed in the default model.
Transport of LeuSerTrp, Extracellular | H+ [extracellular] + Leucyl-Seryl-Tryptophan [extracellular] => H+ [cytosol] + Leucyl-Seryl-Tryptophan [cytosol] | several | - | SLC15A1 or SLC15A2 | - Closed in the default model.
Transport of LeuTrp, Extracellular | H+ [extracellular] + Leucyl-Tryptophan [extracellular] => H+ [cytosol] + Leucyl-Tryptophan [cytosol] | several | - | SLC15A1 or SLC15A2 | - Closed in the default model.
Transport of LeuTrpArg, Extracellular | H+ [extracellular] + Leucyl-Tryptophanyl-Arginine [extracellular] => H+ [cytosol] + Leucyl-Tryptophanyl-Arginine [cytosol] | several | - | SLC15A1 or SLC15A2 | - Closed in the default model.
Transport of Leutyrtyr, Extracellular | H+ [extracellular] + Leucyl-Tyrosyl-Tyrosine [extracellular] => H+ [cytosol] + Leucyl-Tyrosyl-Tyrosine [cytosol] | several | - | SLC15A1 or SLC15A2 | - Closed in the default model.
Transport of LeuVal, Extracellular | H+ [extracellular] + Leucyl-Valine [extracellular] => H+ [cytosol] + Leucyl-Valine [cytosol] | several | - | SLC15A1 or SLC15A2 | - Closed in the default model.
Transport of LysArgLeu, Extracellular | H+ [extracellular] + Lysyl-Arginyl-Leucine [extracellular] => H+ [cytosol] + Lysyl-Arginyl-Leucine [cytosol] | several | - | SLC15A1 or SLC15A2 | - Closed in the default model.
Transport of LysCysHis, Extracellular | H+ [extracellular] + Lysyl-Cysteinyl-Histidine [extracellular] => H+ [cytosol] + Lysyl-Cysteinyl-Histidine [cytosol] | several | - | SLC15A1 or SLC15A2 | - Closed in the default model.
Transport of LysGlnPhe, Extracellular | H+ [extracellular] + Lysyl-Glutaminyl-Phenylalanine [extracellular] => H+ [cytosol] + Lysyl-Glutaminyl-Phenylalanine [cytosol] | several | - | SLC15A1 or SLC15A2 | - Closed in the default model.
Transport of LysGluGlu, Extracellular | H+ [extracellular] + Lysyl-Glutamyl-Glutamate [extracellular] => H+ [cytosol] + Lysyl-Glutamyl-Glutamate [cytosol] | several | - | SLC15A1 or SLC15A2 | - Closed in the default model.
Transport of LysLysLys, Extracellular | H+ [extracellular] + Lysyl-Lysyl-Lysine [extracellular] <=> H+ [cytosol] + Lysyl-Lysyl-Lysine [cytosol] | several | - | SLC15A1 or SLC15A2 | -
Transport of LysPheIle, Extracellular | H+ [extracellular] + Lysyl-Phenylalanyl-Isoleucine [extracellular] => H+ [cytosol] + Lysyl-Phenylalanyl-Isoleucine [cytosol] | several | - | SLC15A1 or SLC15A2 | - Closed in the default model.
Transport of LysTrpArg, Extracellular | H+ [extracellular] + Lysyl-Tryptophanyl-Arginine [extracellular] => H+ [cytosol] + Lysyl-Tryptophanyl-Arginine [cytosol] | several | - | SLC15A1 or SLC15A2 | - Closed in the default model.
Transport of LystyrIle, Extracellular | H+ [extracellular] + Lysyl-Tyrosyl-Isoleucine [extracellular] => H+ [cytosol] + Lysyl-Tyrosyl-Isoleucine [cytosol] | several | - | SLC15A1 or SLC15A2 | - Closed in the default model.
Transport of LysValPhe, Extracellular | H+ [extracellular] + Lysyl-Valyl-Phenylalanine [extracellular] => H+ [cytosol] + Lysyl-Valyl-Phenylalanine [cytosol] | several | - | SLC15A1 or SLC15A2 | - Closed in the default model.
Transport of LysValTrp, Extracellular | H+ [extracellular] + Lysyl-Valyl-Tryptophan [extracellular] => H+ [cytosol] + Lysyl-Valyl-Tryptophan [cytosol] | several | - | SLC15A1 or SLC15A2 | - Closed in the default model.
Transport of MetArgLeu, Extracellular | H+ [extracellular] + Methionyl-Arginyl-Leucine [extracellular] => H+ [cytosol] + Methionyl-Arginyl-Leucine [cytosol] | several | - | SLC15A1 or SLC15A2 | - Closed in the default model.
Transport of MetAsntyr, Extracellular | H+ [extracellular] + Methionyl-Asparaginyl-Tyrosine [extracellular] => H+ [cytosol] + Methionyl-Asparaginyl-Tyrosine [cytosol] | several | - | SLC15A1 or SLC15A2 | - Closed in the default model.
Transport of MetGlntyr, Extracellular | H+ [extracellular] + Methionyl-Glutaminyl-Tyrosine [extracellular] => H+ [cytosol] + Methionyl-Glutaminyl-Tyrosine [cytosol] | several | - | SLC15A1 or SLC15A2 | - Closed in the default model.
Transport of MetGlyArg, Extracellular | H+ [extracellular] + Methionyl-Glycyl-Arginine [extracellular] => H+ [cytosol] + Methionyl-Glycyl-Arginine [cytosol] | several | - | SLC15A1 or SLC15A2 | - Closed in the default model.
Transport of MetHisLys, Extracellular | H+ [extracellular] + Methionyl-Histidyl-Lysine [extracellular] => H+ [cytosol] + Methionyl-Histidyl-Lysine [cytosol] | several | - | SLC15A1 or SLC15A2 | - Closed in the default model.
Transport of MetMetIle, Extracellular | H+ [extracellular] + Methionyl-Methionyl-Isoleucine [extracellular] => H+ [cytosol] + Methionyl-Methionyl-Isoleucine [cytosol] | several | - | SLC15A1 or SLC15A2 | - Closed in the default model.
Transport of MetPheArg, Extracellular | H+ [extracellular] + Methionyl-Phenylalanyl-Arginine [extracellular] => H+ [cytosol] + Methionyl-Phenylalanyl-Arginine [cytosol] | several | - | SLC15A1 or SLC15A2 | - Closed in the default model.
Transport of MetTrpPhe, Extracellular | H+ [extracellular] + Methionyl-Tryptophanyl-Phenylalanine [extracellular] => H+ [cytosol] + Methionyl-Tryptophanyl-Phenylalanine [cytosol] | several | - | SLC15A1 or SLC15A2 | - Closed in the default model.
Transport of PheAsnMet, Extracellular | H+ [extracellular] + Phenylalanyl-Asparaginyl-Methionine [extracellular] => H+ [cytosol] + Phenylalanyl-Asparaginyl-Methionine [cytosol] | several | - | SLC15A1 or SLC15A2 | - Closed in the default model.
Transport of PheAsp, Extracellular | H+ [extracellular] + Phenylalanyl-Aspartate [extracellular] => H+ [cytosol] + Phenylalanyl-Aspartate [cytosol] | several | - | SLC15A1 or SLC15A2 | - Closed in the default model.
Transport of PheGlnPhe, Extracellular | H+ [extracellular] + Phenylalanyl-Glutaminyl-Phenylalanine [extracellular] => H+ [cytosol] + Phenylalanyl-Glutaminyl-Phenylalanine [cytosol] | several | - | SLC15A1 or SLC15A2 | - Closed in the default model.
Transport of PheLeu, Extracellular | H+ [extracellular] + Phenylalanyl-Leucine [extracellular] => H+ [cytosol] + Phenylalanyl-Leucine [cytosol] | several | - | SLC15A1 or SLC15A2 | - Closed in the default model.
Transport of PheLeuAsp, Extracellular | H+ [extracellular] + Phenylalanyl-Leucyl-Aspartate [extracellular] => H+ [cytosol] + Phenylalanyl-Leucyl-Aspartate [cytosol] | several | - | SLC15A1 or SLC15A2 | - Closed in the default model.
Transport of PheLeuHis, Extracellular | H+ [extracellular] + Phenylalanyl-Leucyl-Histidine [extracellular] => H+ [cytosol] + Phenylalanyl-Leucyl-Histidine [cytosol] | several | - | SLC15A1 or SLC15A2 | - Closed in the default model.
Transport of PheLysAla, Extracellular | H+ [extracellular] + Phenylalanyl-Lysyl-Alanine [extracellular] => H+ [cytosol] + Phenylalanyl-Lysyl-Alanine [cytosol] | several | - | SLC15A1 or SLC15A2 | - Closed in the default model.
Transport of PheLysPro, Extracellular | H+ [extracellular] + Phenylalanyl-Lysyl-Proline [extracellular] => H+ [cytosol] + Phenylalanyl-Lysyl-Proline [cytosol] | several | - | SLC15A1 or SLC15A2 | - Closed in the default model.
Transport of PhePhe, Extracellular | H+ [extracellular] + Phenylalanyl-Phenylalanine [extracellular] => H+ [cytosol] + Phenylalanyl-Phenylalanine [cytosol] | several | - | SLC15A1 or SLC15A2 | - Closed in the default model.
Transport of PhePheAsn, Extracellular | H+ [extracellular] + Phenylalanyl-Phenylalaninyl-Asparagine [extracellular] => H+ [cytosol] + Phenylalanyl-Phenylalaninyl-Asparagine [cytosol] | several | - | SLC15A1 or SLC15A2 | - Closed in the default model.
Transport of PhePheThr, Extracellular | H+ [extracellular] + Phenylalanyl-Phenylalaninyl-Threonine [extracellular] => H+ [cytosol] + Phenylalanyl-Phenylalaninyl-Threonine [cytosol] | several | - | SLC15A1 or SLC15A2 | - Closed in the default model.
Transport of PheProArg, Extracellular | H+ [extracellular] + Phenylalanyl-Prolyl-Arginine [extracellular] => H+ [cytosol] + Phenylalanyl-Prolyl-Arginine [cytosol] | several | - | SLC15A1 or SLC15A2 | - Closed in the default model.
Transport of PheSerTrp, Extracellular | H+ [extracellular] + Phenylalanyl-Seryl-Tryptophan [extracellular] => H+ [cytosol] + Phenylalanyl-Seryl-Tryptophan [cytosol] | several | - | SLC15A1 or SLC15A2 | - Closed in the default model.
Transport of PheThrLys, Extracellular | H+ [extracellular] + Phenylalanyl-Threonyl-Lysine [extracellular] => H+ [cytosol] + Phenylalanyl-Threonyl-Lysine [cytosol] | several | - | SLC15A1 or SLC15A2 | - Closed in the default model.
Transport of PheTrpLeu, Extracellular | H+ [extracellular] + Phenylalanyl-Tryptophanyl-Leucine [extracellular] => H+ [cytosol] + Phenylalanyl-Tryptophanyl-Leucine [cytosol] | several | - | SLC15A1 or SLC15A2 | - Closed in the default model.
Transport of Phetyr, Extracellular | H+ [extracellular] + Phenylalanyl-Tyrosine [extracellular] => H+ [cytosol] + Phenylalanyl-Tyrosine [cytosol] | several | - | SLC15A1 or SLC15A2 | - Closed in the default model.
Transport of PhetyrGln, Extracellular | H+ [extracellular] + Phenylalanyl-Tyrosinyl-Glutamine [extracellular] => H+ [cytosol] + Phenylalanyl-Tyrosinyl-Glutamine [cytosol] | several | - | SLC15A1 or SLC15A2 | - Closed in the default model.
Transport of PhetyrLys, Extracellular | H+ [extracellular] + Phenylalanyl-Tyrosinyl-Lysine [extracellular] => H+ [cytosol] + Phenylalanyl-Tyrosinyl-Lysine [cytosol] | several | - | SLC15A1 or SLC15A2 | - Closed in the default model.
Transport of ProArgAsp, Extracellular | H+ [extracellular] + Prolyl-Arginyl-Aspartate [extracellular] => H+ [cytosol] + Prolyl-Arginyl-Aspartate [cytosol] | several | - | SLC15A1 or SLC15A2 | - Closed in the default model.
Transport of ProArgCys, Extracellular | H+ [extracellular] + Prolyl-Arginyl-Cysteine [extracellular] => H+ [cytosol] + Prolyl-Arginyl-Cysteine [cytosol] | several | - | SLC15A1 or SLC15A2 | - Closed in the default model.
Transport of ProAsnCys, Extracellular | H+ [extracellular] + Prolyl-Asparaginyl-Cysteine [extracellular] => H+ [cytosol] + Prolyl-Asparaginyl-Cysteine [cytosol] | several | - | SLC15A1 or SLC15A2 | - Closed in the default model.
Transport of ProCys, Extracellular | H+ [extracellular] + Prolyl-Cysteine [extracellular] => H+ [cytosol] + Prolyl-Cysteine [cytosol] | several | - | SLC15A1 or SLC15A2 | - Closed in the default model.
Transport of ProGlnPro, Extracellular | H+ [extracellular] + Prolyl-Glutaminyl-Proline [extracellular] => H+ [cytosol] + Prolyl-Glutaminyl-Proline [cytosol] | several | - | SLC15A1 or SLC15A2 | - Closed in the default model.
Transport of ProGluLys, Extracellular | H+ [extracellular] + Prolyl-Glutamatsyl-Lysine [extracellular] => H+ [cytosol] + Prolyl-Glutamatsyl-Lysine [cytosol] | several | - | SLC15A1 or SLC15A2 | - Closed in the default model.
Transport of ProHis, Extracellular | H+ [extracellular] + Prolyl-Histidine [extracellular] => H+ [cytosol] + Prolyl-Histidine [cytosol] | several | - | SLC15A1 or SLC15A2 | - Closed in the default model.
Transport of ProHistyr, Extracellular | H+ [extracellular] + Prolyl-Histidyl-Tyrosine [extracellular] => H+ [cytosol] + Prolyl-Histidyl-Tyrosine [cytosol] | several | - | SLC15A1 or SLC15A2 | - Closed in the default model.
Transport of ProLeuArg, Extracellular | H+ [extracellular] + Prolyl-Leucyl-Arginine [extracellular] => H+ [cytosol] + Prolyl-Leucyl-Arginine [cytosol] | several | - | SLC15A1 or SLC15A2 | - Closed in the default model.
Transport of ProLysPro, Extracellular | H+ [extracellular] + Prolyl-Lysyl-Proline [extracellular] => H+ [cytosol] + Prolyl-Lysyl-Proline [cytosol] | several | - | SLC15A1 or SLC15A2 | - Closed in the default model.
Transport of ProPhe, Extracellular | H+ [extracellular] + Prolyl-Phenylalanine [extracellular] => H+ [cytosol] + Prolyl-Phenylalanine [cytosol] | several | - | SLC15A1 or SLC15A2 | - Closed in the default model.
Transport of ProProArg, Extracellular | H+ [extracellular] + Prolyl-Prolyl-Arginine [extracellular] => H+ [cytosol] + Prolyl-Prolyl-Arginine [cytosol] | several | - | SLC15A1 or SLC15A2 | - Closed in the default model.
Transport of ProProPro, Extracellular | H+ [extracellular] + Prolyl-Prolyl-Proline [extracellular] => H+ [cytosol] + Prolyl-Prolyl-Proline [cytosol] | several | - | SLC15A1 or SLC15A2 | - Closed in the default model.
Transport of ProTrpLys, Extracellular | H+ [extracellular] + Prolyl-Tryptophanyl-Lysine [extracellular] => H+ [cytosol] + Prolyl-Tryptophanyl-Lysine [cytosol] | several | - | SLC15A1 or SLC15A2 | - Closed in the default model.
Transport of ProTrpThr, Extracellular | H+ [extracellular] + Prolyl-Tryptophanyl-Threonine [extracellular] => H+ [cytosol] + Prolyl-Tryptophanyl-Threonine [cytosol] | several | - | SLC15A1 or SLC15A2 | - Closed in the default model.
Transport of ProValGln, Extracellular | H+ [extracellular] + Prolyl-Valyl-Glutamine [extracellular] => H+ [cytosol] + Prolyl-Valyl-Glutamine [cytosol] | several | - | SLC15A1 or SLC15A2 | - Closed in the default model.

Subsystem: Transport reactions